A KEGG organism pathway
Organism: Pukyongiella litopenaei (Prokaryotes > Bacteria > Alphaproteobacteria > Pukyongiella)
Genes are placed on KEGG's reference pathway by orthology. The organism may not use every step.

## Reaction sequence 1
1) Acetyl-[acyl-carrier protein] + Malonyl-[acyl-carrier protein] => Acetoacetyl-[acp]. Acetyl-[acyl-carrier protein] + Malonyl-[acyl-carrier protein] <=> Acetoacetyl-[acp] + CO2 + Acyl-carrier protein (R04355, EC 2.3.1.179, 2.3.1.41). Catalysed by 3-oxoacyl-[acyl-carrier-protein] synthase I: fabB (C6Y53_10795); 3-oxoacyl-[acyl-carrier-protein] synthase II: fabF (C6Y53_12910).
2) Acetoacetyl-[acp] => (3R)-3-Hydroxybutanoyl-[acyl-carrier protein]. (3R)-3-Hydroxybutanoyl-[acyl-carrier protein] + NADP+ <=> Acetoacetyl-[acp] + NADPH + H+ (R04533, EC 1.1.1.100). Catalysed by 3-oxoacyl-[acyl-carrier protein] reductase: C6Y53_04805, C6Y53_12085, fabG (C6Y53_12890), fabG (C6Y53_13125), C6Y53_13780, C6Y53_15340.
3) (3R)-3-Hydroxybutanoyl-[acyl-carrier protein] => But-2-enoyl-[acyl-carrier protein]. (3R)-3-Hydroxybutanoyl-[acyl-carrier protein] <=> But-2-enoyl-[acyl-carrier protein] + H2O (R04428, EC 4.2.1.59). Catalysed by 3-hydroxyacyl-[acyl-carrier protein] dehydratase / trans-2-decenoyl-[acyl-carrier protein] isomerase: fabA (C6Y53_10800); 3-hydroxyacyl-[acyl-carrier-protein] dehydratase: fabZ (C6Y53_16650).
4) But-2-enoyl-[acyl-carrier protein] => Butyryl-[acp]. Butyryl-[acp] + NAD+ <=> But-2-enoyl-[acyl-carrier protein] + NADH + H+ (R04429, EC 1.3.1.9). Catalysed by enoyl-[acyl-carrier protein] reductase I: C6Y53_10790, fabI (C6Y53_17140). Alternatively: Butyryl-[acp] + NADP+ <=> But-2-enoyl-[acyl-carrier protein] + NADPH + H+ (R04430, EC 1.3.1.10). Catalysed by enoyl-[acyl-carrier protein] reductase I: C6Y53_10790, fabI.
5) Butyryl-[acp] + Malonyl-[acyl-carrier protein] => 3-Oxohexanoyl-[acp]. Butyryl-[acp] + Malonyl-[acyl-carrier protein] <=> 3-Oxohexanoyl-[acp] + CO2 + Acyl-carrier protein (R04952, EC 2.3.1.179, 2.3.1.41). Catalysed by 3-oxoacyl-[acyl-carrier-protein] synthase I: fabB; 3-oxoacyl-[acyl-carrier-protein] synthase II: fabF.
6) 3-Oxohexanoyl-[acp] => (3R)-3-Hydroxyhexanoyl-[acyl-carrier protein]. (3R)-3-Hydroxyhexanoyl-[acyl-carrier protein] + NADP+ <=> 3-Oxohexanoyl-[acp] + NADPH + H+ (R04953, EC 1.1.1.100). Catalysed by 3-oxoacyl-[acyl-carrier protein] reductase: C6Y53_04805, C6Y53_12085, fabG, C6Y53_13780, C6Y53_15340.
7) (3R)-3-Hydroxyhexanoyl-[acyl-carrier protein] => trans-Hex-2-enoyl-[acp]. (3R)-3-Hydroxyhexanoyl-[acyl-carrier protein] <=> trans-Hex-2-enoyl-[acp] + H2O (R04954, EC 4.2.1.59). Catalysed by 3-hydroxyacyl-[acyl-carrier protein] dehydratase / trans-2-decenoyl-[acyl-carrier protein] isomerase: fabA; 3-hydroxyacyl-[acyl-carrier-protein] dehydratase: fabZ.
8) trans-Hex-2-enoyl-[acp] => Hexanoyl-[acp]. Hexanoyl-[acp] + NAD+ <=> trans-Hex-2-enoyl-[acp] + NADH + H+ (R04955, EC 1.3.1.9). Catalysed by enoyl-[acyl-carrier protein] reductase I: C6Y53_10790, fabI. Alternatively: Hexanoyl-[acp] + NADP+ <=> trans-Hex-2-enoyl-[acp] + NADPH + H+ (R04956, EC 1.3.1.10). Catalysed by enoyl-[acyl-carrier protein] reductase I: C6Y53_10790, fabI.
9) Hexanoyl-[acp] + Malonyl-[acyl-carrier protein] => 3-Oxooctanoyl-[acp]. Hexanoyl-[acp] + Malonyl-[acyl-carrier protein] <=> 3-Oxooctanoyl-[acp] + CO2 + Acyl-carrier protein (R04957, EC 2.3.1.179, 2.3.1.41). Catalysed by 3-oxoacyl-[acyl-carrier-protein] synthase I: fabB; 3-oxoacyl-[acyl-carrier-protein] synthase II: fabF.
10) 3-Oxooctanoyl-[acp] => (3R)-3-Hydroxyoctanoyl-[acyl-carrier protein]. (3R)-3-Hydroxyoctanoyl-[acyl-carrier protein] + NADP+ <=> 3-Oxooctanoyl-[acp] + NADPH + H+ (R04536, EC 1.1.1.100). Catalysed by 3-oxoacyl-[acyl-carrier protein] reductase: C6Y53_04805, C6Y53_12085, fabG, C6Y53_13780, C6Y53_15340.
11) (3R)-3-Hydroxyoctanoyl-[acyl-carrier protein] => trans-Oct-2-enoyl-[acp]. (3R)-3-Hydroxyoctanoyl-[acyl-carrier protein] <=> trans-Oct-2-enoyl-[acp] + H2O (R04537, EC 4.2.1.59). Catalysed by 3-hydroxyacyl-[acyl-carrier protein] dehydratase / trans-2-decenoyl-[acyl-carrier protein] isomerase: fabA; 3-hydroxyacyl-[acyl-carrier-protein] dehydratase: fabZ.
12) trans-Oct-2-enoyl-[acp] => Octanoyl-[acp]. Octanoyl-[acp] + NAD+ <=> trans-Oct-2-enoyl-[acp] + NADH + H+ (R04958, EC 1.3.1.9). Catalysed by enoyl-[acyl-carrier protein] reductase I: C6Y53_10790, fabI. Alternatively: Octanoyl-[acp] + NADP+ <=> trans-Oct-2-enoyl-[acp] + NADPH + H+ (R04959, EC 1.3.1.10). Catalysed by enoyl-[acyl-carrier protein] reductase I: C6Y53_10790, fabI.
13) Octanoyl-[acp] + Malonyl-[acyl-carrier protein] => 3-Oxodecanoyl-[acp]. Octanoyl-[acp] + Malonyl-[acyl-carrier protein] <=> 3-Oxodecanoyl-[acp] + CO2 + Acyl-carrier protein (R04960, EC 2.3.1.179, 2.3.1.41). Catalysed by 3-oxoacyl-[acyl-carrier-protein] synthase I: fabB; 3-oxoacyl-[acyl-carrier-protein] synthase II: fabF.
14) 3-Oxodecanoyl-[acp] => (3R)-3-Hydroxydecanoyl-[acyl-carrier protein]. (3R)-3-Hydroxydecanoyl-[acyl-carrier protein] + NADP+ <=> 3-Oxodecanoyl-[acp] + NADPH (R04534, EC 1.1.1.100). Catalysed by 3-oxoacyl-[acyl-carrier protein] reductase: C6Y53_04805, C6Y53_12085, fabG, C6Y53_13780, C6Y53_15340.
15) (3R)-3-Hydroxydecanoyl-[acyl-carrier protein] => trans-Dec-2-enoyl-[acp]. (3R)-3-Hydroxydecanoyl-[acyl-carrier protein] <=> trans-Dec-2-enoyl-[acp] + H2O (R04535, EC 4.2.1.59). Catalysed by 3-hydroxyacyl-[acyl-carrier protein] dehydratase / trans-2-decenoyl-[acyl-carrier protein] isomerase: fabA; 3-hydroxyacyl-[acyl-carrier-protein] dehydratase: fabZ.
16) trans-Dec-2-enoyl-[acp] => Decanoyl-[acp]. Decanoyl-[acp] + NAD+ <=> trans-Dec-2-enoyl-[acp] + NADH + H+ (R04961, EC 1.3.1.9). Catalysed by enoyl-[acyl-carrier protein] reductase I: C6Y53_10790, fabI. Alternatively: Decanoyl-[acp] + NADP+ <=> trans-Dec-2-enoyl-[acp] + NADPH + H+ (R04962, EC 1.3.1.10). Catalysed by enoyl-[acyl-carrier protein] reductase I: C6Y53_10790, fabI.
17) Decanoyl-[acp] + Malonyl-[acyl-carrier protein] => 3-Oxododecanoyl-[acp]. Decanoyl-[acp] + Malonyl-[acyl-carrier protein] <=> 3-Oxododecanoyl-[acp] + CO2 + Acyl-carrier protein (R04963, EC 2.3.1.179, 2.3.1.41). Catalysed by 3-oxoacyl-[acyl-carrier-protein] synthase I: fabB; 3-oxoacyl-[acyl-carrier-protein] synthase II: fabF.
18) 3-Oxododecanoyl-[acp] => (3R)-3-Hydroxydodecanoyl-[acyl-carrier protein]. (3R)-3-Hydroxydodecanoyl-[acyl-carrier protein] + NADP+ <=> 3-Oxododecanoyl-[acp] + NADPH + H+ (R04964, EC 1.1.1.100). Catalysed by 3-oxoacyl-[acyl-carrier protein] reductase: C6Y53_04805, C6Y53_12085, fabG, C6Y53_13780, C6Y53_15340.
19) (3R)-3-Hydroxydodecanoyl-[acyl-carrier protein] => trans-Dodec-2-enoyl-[acp]. (3R)-3-Hydroxydodecanoyl-[acyl-carrier protein] <=> trans-Dodec-2-enoyl-[acp] + H2O (R04965, EC 4.2.1.59). Catalysed by 3-hydroxyacyl-[acyl-carrier protein] dehydratase / trans-2-decenoyl-[acyl-carrier protein] isomerase: fabA; 3-hydroxyacyl-[acyl-carrier-protein] dehydratase: fabZ.
20) trans-Dodec-2-enoyl-[acp] => Dodecanoyl-[acyl-carrier protein]. Dodecanoyl-[acyl-carrier protein] + NAD+ <=> trans-Dodec-2-enoyl-[acp] + NADH + H+ (R04724, EC 1.3.1.9). Catalysed by enoyl-[acyl-carrier protein] reductase I: C6Y53_10790, fabI. Alternatively: Dodecanoyl-[acyl-carrier protein] + NADP+ <=> trans-Dodec-2-enoyl-[acp] + NADPH + H+ (R04725, EC 1.3.1.10). Catalysed by enoyl-[acyl-carrier protein] reductase I: C6Y53_10790, fabI.
21) Dodecanoyl-[acyl-carrier protein] + Malonyl-[acyl-carrier protein] => 3-Oxotetradecanoyl-[acp]. Dodecanoyl-[acyl-carrier protein] + Malonyl-[acyl-carrier protein] <=> 3-Oxotetradecanoyl-[acp] + CO2 + Acyl-carrier protein (R04726, EC 2.3.1.179, 2.3.1.41). Catalysed by 3-oxoacyl-[acyl-carrier-protein] synthase I: fabB; 3-oxoacyl-[acyl-carrier-protein] synthase II: fabF.
22) 3-Oxotetradecanoyl-[acp] => (3R)-3-Hydroxytetradecanoyl-[acyl-carrier protein]. (3R)-3-Hydroxytetradecanoyl-[acyl-carrier protein] + NADP+ <=> 3-Oxotetradecanoyl-[acp] + NADPH + H+ (R04566, EC 1.1.1.100). Catalysed by 3-oxoacyl-[acyl-carrier protein] reductase: C6Y53_04805, C6Y53_12085, fabG, C6Y53_13780, C6Y53_15340.
23) (3R)-3-Hydroxytetradecanoyl-[acyl-carrier protein] => trans-Tetradec-2-enoyl-[acp]. (3R)-3-Hydroxytetradecanoyl-[acyl-carrier protein] <=> trans-Tetradec-2-enoyl-[acp] + H2O (R04568, EC 4.2.1.59). Catalysed by 3-hydroxyacyl-[acyl-carrier protein] dehydratase / trans-2-decenoyl-[acyl-carrier protein] isomerase: fabA; 3-hydroxyacyl-[acyl-carrier-protein] dehydratase: fabZ.
24) trans-Tetradec-2-enoyl-[acp] => Tetradecanoyl-[acp]. Tetradecanoyl-[acp] + NAD+ <=> trans-Tetradec-2-enoyl-[acp] + NADH + H+ (R04966, EC 1.3.1.9). Catalysed by enoyl-[acyl-carrier protein] reductase I: C6Y53_10790, fabI. Alternatively: Tetradecanoyl-[acp] + NADP+ <=> trans-Tetradec-2-enoyl-[acp] + NADPH + H+ (R04967, EC 1.3.1.10). Catalysed by enoyl-[acyl-carrier protein] reductase I: C6Y53_10790, fabI.
25) Tetradecanoyl-[acp] + Malonyl-[acyl-carrier protein] => 3-Oxohexadecanoyl-[acp]. Tetradecanoyl-[acp] + Malonyl-[acyl-carrier protein] <=> 3-Oxohexadecanoyl-[acp] + CO2 + Acyl-carrier protein (R04968, EC 2.3.1.179, 2.3.1.41). Catalysed by 3-oxoacyl-[acyl-carrier-protein] synthase I: fabB; 3-oxoacyl-[acyl-carrier-protein] synthase II: fabF.
26) 3-Oxohexadecanoyl-[acp] => (3R)-3-Hydroxypalmitoyl-[acyl-carrier protein]. (3R)-3-Hydroxypalmitoyl-[acyl-carrier protein] + NADP+ <=> 3-Oxohexadecanoyl-[acp] + NADPH + H+ (R04543, EC 1.1.1.100). Catalysed by 3-oxoacyl-[acyl-carrier protein] reductase: C6Y53_04805, C6Y53_12085, fabG, C6Y53_13780, C6Y53_15340.
27) (3R)-3-Hydroxypalmitoyl-[acyl-carrier protein] => trans-Hexadec-2-enoyl-[acp]. (3R)-3-Hydroxypalmitoyl-[acyl-carrier protein] <=> trans-Hexadec-2-enoyl-[acp] + H2O (R04544, EC 4.2.1.59). Catalysed by 3-hydroxyacyl-[acyl-carrier protein] dehydratase / trans-2-decenoyl-[acyl-carrier protein] isomerase: fabA; 3-hydroxyacyl-[acyl-carrier-protein] dehydratase: fabZ.
28) trans-Hexadec-2-enoyl-[acp] => Hexadecanoyl-[acp]. Hexadecanoyl-[acp] + NAD+ <=> trans-Hexadec-2-enoyl-[acp] + NADH + H+ (R04969, EC 1.3.1.9). Catalysed by enoyl-[acyl-carrier protein] reductase I: C6Y53_10790, fabI. Alternatively: Hexadecanoyl-[acp] + NADP+ <=> trans-Hexadec-2-enoyl-[acp] + NADPH + H+ (R04970, EC 1.3.1.10). Catalysed by enoyl-[acyl-carrier protein] reductase I: C6Y53_10790, fabI.

## Reaction sequence 2
1) Palmitoyl-CoA => trans-Hexadec-2-enoyl-CoA. Palmitoyl-CoA + FAD <=> trans-Hexadec-2-enoyl-CoA + FADH2 (R01279, EC 1.3.8.7, 1.3.8.8). Catalysed by acyl-CoA dehydrogenase: C6Y53_14730, C6Y53_15560; long-chain-acyl-CoA dehydrogenase: C6Y53_09840.
2) trans-Hexadec-2-enoyl-CoA <=> (S)-3-Hydroxyhexadecanoyl-CoA. (S)-3-Hydroxyhexadecanoyl-CoA <=> trans-Hexadec-2-enoyl-CoA + H2O (R04738, EC 4.2.1.17). Catalysed by 3-hydroxyacyl-CoA dehydrogenase / enoyl-CoA hydratase / 3-hydroxybutyryl-CoA epimerase: C6Y53_09885, C6Y53_17575.
3) (S)-3-Hydroxyhexadecanoyl-CoA <=> 3-Oxopalmitoyl-CoA. (S)-3-Hydroxyhexadecanoyl-CoA + NAD+ <=> 3-Oxopalmitoyl-CoA + NADH + H+ (R04737, EC 1.1.1.35). Catalysed by 3-hydroxyacyl-CoA dehydrogenase / enoyl-CoA hydratase / 3-hydroxybutyryl-CoA epimerase: C6Y53_09885, C6Y53_17575; 3-hydroxyacyl-CoA dehydrogenase: C6Y53_08115.
4) 3-Oxopalmitoyl-CoA <=> Tetradecanoyl-CoA + Acetyl-CoA. Tetradecanoyl-CoA + Acetyl-CoA <=> CoA + 3-Oxopalmitoyl-CoA (R03991, EC 2.3.1.16). Catalysed by acetyl-CoA acyltransferase: C6Y53_18430.
5) Tetradecanoyl-CoA => trans-Tetradec-2-enoyl-CoA. Tetradecanoyl-CoA + FAD <=> trans-Tetradec-2-enoyl-CoA + FADH2 (R03990, EC 1.3.8.7, 1.3.8.8). Catalysed by acyl-CoA dehydrogenase: C6Y53_14730, C6Y53_15560; long-chain-acyl-CoA dehydrogenase: C6Y53_09840.
6) trans-Tetradec-2-enoyl-CoA <=> (S)-3-Hydroxytetradecanoyl-CoA. (S)-3-Hydroxytetradecanoyl-CoA <=> trans-Tetradec-2-enoyl-CoA + H2O (R04740, EC 4.2.1.17). Catalysed by 3-hydroxyacyl-CoA dehydrogenase / enoyl-CoA hydratase / 3-hydroxybutyryl-CoA epimerase: C6Y53_09885, C6Y53_17575.
7) (S)-3-Hydroxytetradecanoyl-CoA <=> 3-Oxotetradecanoyl-CoA. (S)-3-Hydroxytetradecanoyl-CoA + NAD+ <=> 3-Oxotetradecanoyl-CoA + NADH (R04739, EC 1.1.1.35). Catalysed by 3-hydroxyacyl-CoA dehydrogenase / enoyl-CoA hydratase / 3-hydroxybutyryl-CoA epimerase: C6Y53_09885, C6Y53_17575; 3-hydroxyacyl-CoA dehydrogenase: C6Y53_08115.
8) 3-Oxotetradecanoyl-CoA <=> Lauroyl-CoA + Acetyl-CoA. Lauroyl-CoA + Acetyl-CoA <=> CoA + 3-Oxotetradecanoyl-CoA (R03858, EC 2.3.1.16). Catalysed by acetyl-CoA acyltransferase: C6Y53_18430.
9) Lauroyl-CoA => 2-trans-Dodecenoyl-CoA. Lauroyl-CoA + FAD <=> 2-trans-Dodecenoyl-CoA + FADH2 (R03857, EC 1.3.8.7, 1.3.8.8). Catalysed by acyl-CoA dehydrogenase: C6Y53_14730, C6Y53_15560; long-chain-acyl-CoA dehydrogenase: C6Y53_09840.
10) 2-trans-Dodecenoyl-CoA <=> (S)-3-Hydroxydodecanoyl-CoA. (S)-3-Hydroxydodecanoyl-CoA <=> 2-trans-Dodecenoyl-CoA + H2O (R04170, EC 4.2.1.17). Catalysed by 3-hydroxyacyl-CoA dehydrogenase / enoyl-CoA hydratase / 3-hydroxybutyryl-CoA epimerase: C6Y53_09885, C6Y53_17575.
11) (S)-3-Hydroxydodecanoyl-CoA <=> 3-Oxododecanoyl-CoA. (S)-3-Hydroxydodecanoyl-CoA + NAD+ <=> 3-Oxododecanoyl-CoA + NADH + H+ (R04741, EC 1.1.1.35). Catalysed by 3-hydroxyacyl-CoA dehydrogenase / enoyl-CoA hydratase / 3-hydroxybutyryl-CoA epimerase: C6Y53_09885, C6Y53_17575; 3-hydroxyacyl-CoA dehydrogenase: C6Y53_08115.
12) 3-Oxododecanoyl-CoA <=> Decanoyl-CoA + Acetyl-CoA. Decanoyl-CoA + Acetyl-CoA <=> CoA + 3-Oxododecanoyl-CoA (R04742, EC 2.3.1.16). Catalysed by acetyl-CoA acyltransferase: C6Y53_18430.
13) Decanoyl-CoA => trans-Dec-2-enoyl-CoA. Decanoyl-CoA + FAD <=> trans-Dec-2-enoyl-CoA + FADH2 (R04754, EC 1.3.8.7, 1.3.8.8). Catalysed by acyl-CoA dehydrogenase: C6Y53_14730, C6Y53_15560; long-chain-acyl-CoA dehydrogenase: C6Y53_09840.
14) trans-Dec-2-enoyl-CoA <=> (S)-Hydroxydecanoyl-CoA. (S)-Hydroxydecanoyl-CoA <=> trans-Dec-2-enoyl-CoA + H2O (R04744, EC 4.2.1.17). Catalysed by 3-hydroxyacyl-CoA dehydrogenase / enoyl-CoA hydratase / 3-hydroxybutyryl-CoA epimerase: C6Y53_09885, C6Y53_17575.
15) (S)-Hydroxydecanoyl-CoA <=> 3-Oxodecanoyl-CoA. (S)-Hydroxydecanoyl-CoA + NAD+ <=> 3-Oxodecanoyl-CoA + NADH + H+ (R04743, EC 1.1.1.35). Catalysed by 3-hydroxyacyl-CoA dehydrogenase: C6Y53_08115.
16) 3-Oxodecanoyl-CoA <=> Octanoyl-CoA + Acetyl-CoA. Octanoyl-CoA + Acetyl-CoA <=> CoA + 3-Oxodecanoyl-CoA (R03778, EC 2.3.1.16). Catalysed by acetyl-CoA acyltransferase: C6Y53_18430.
17) Octanoyl-CoA => trans-Oct-2-enoyl-CoA. Octanoyl-CoA + FAD <=> trans-Oct-2-enoyl-CoA + FADH2 (R03777, EC 1.3.8.7, 1.3.8.8). Catalysed by acyl-CoA dehydrogenase: C6Y53_14730, C6Y53_15560; long-chain-acyl-CoA dehydrogenase: C6Y53_09840.
18) trans-Oct-2-enoyl-CoA <=> (S)-3-Hydroxyoctanoyl-CoA. (S)-3-Hydroxyoctanoyl-CoA <=> trans-Oct-2-enoyl-CoA + H2O (R04746, EC 4.2.1.17). Catalysed by 3-hydroxyacyl-CoA dehydrogenase / enoyl-CoA hydratase / 3-hydroxybutyryl-CoA epimerase: C6Y53_09885, C6Y53_17575.
19) (S)-3-Hydroxyoctanoyl-CoA <=> 3-Oxooctanoyl-CoA. (S)-3-Hydroxyoctanoyl-CoA + NAD+ <=> 3-Oxooctanoyl-CoA + NADH + H+ (R04745, EC 1.1.1.35). Catalysed by 3-hydroxyacyl-CoA dehydrogenase / enoyl-CoA hydratase / 3-hydroxybutyryl-CoA epimerase: C6Y53_09885, C6Y53_17575; 3-hydroxyacyl-CoA dehydrogenase: C6Y53_08115.
20) 3-Oxooctanoyl-CoA <=> Hexanoyl-CoA + Acetyl-CoA. Hexanoyl-CoA + Acetyl-CoA <=> CoA + 3-Oxooctanoyl-CoA (R04747, EC 2.3.1.16). Catalysed by acetyl-CoA acyltransferase: C6Y53_18430.
21) Hexanoyl-CoA => trans-Hex-2-enoyl-CoA. Hexanoyl-CoA + FAD <=> trans-Hex-2-enoyl-CoA + FADH2 (R04751, EC 1.3.8.7, 1.3.8.8). Catalysed by acyl-CoA dehydrogenase: C6Y53_14730, C6Y53_15560; long-chain-acyl-CoA dehydrogenase: C6Y53_09840.
22) trans-Hex-2-enoyl-CoA <=> (S)-Hydroxyhexanoyl-CoA. (S)-Hydroxyhexanoyl-CoA <=> trans-Hex-2-enoyl-CoA + H2O (R04749, EC 4.2.1.17). Catalysed by 3-hydroxyacyl-CoA dehydrogenase / enoyl-CoA hydratase / 3-hydroxybutyryl-CoA epimerase: C6Y53_09885, C6Y53_17575.
23) (S)-Hydroxyhexanoyl-CoA <=> 3-Oxohexanoyl-CoA. (S)-Hydroxyhexanoyl-CoA + NAD+ <=> 3-Oxohexanoyl-CoA + NADH + H+ (R04748, EC 1.1.1.35). Catalysed by 3-hydroxyacyl-CoA dehydrogenase / enoyl-CoA hydratase / 3-hydroxybutyryl-CoA epimerase: C6Y53_09885, C6Y53_17575; 3-hydroxyacyl-CoA dehydrogenase: C6Y53_08115.
24) 3-Oxohexanoyl-CoA <=> Butanoyl-CoA + Acetyl-CoA. Acetyl-CoA + Butanoyl-CoA <=> CoA + 3-Oxohexanoyl-CoA (R01177, EC 2.3.1.16, 2.3.1.9). Catalysed by acetyl-CoA C-acetyltransferase: C6Y53_07665, C6Y53_08300, C6Y53_08715, C6Y53_09880, C6Y53_17580, C6Y53_18430.
25) Butanoyl-CoA <=> Crotonoyl-CoA. Butanoyl-CoA + FAD <=> FADH2 + Crotonoyl-CoA (R01175, EC 1.3.8.7). Catalysed by acyl-CoA dehydrogenase: C6Y53_14730, C6Y53_15560.
26) Crotonoyl-CoA <=> (S)-3-Hydroxybutanoyl-CoA. (S)-3-Hydroxybutanoyl-CoA <=> Crotonoyl-CoA + H2O (R03026, EC 4.2.1.17). Catalysed by 3-hydroxyacyl-CoA dehydrogenase / enoyl-CoA hydratase / 3-hydroxybutyryl-CoA epimerase: C6Y53_09885, C6Y53_17575.
27) (S)-3-Hydroxybutanoyl-CoA <=> Acetoacetyl-CoA. (S)-3-Hydroxybutanoyl-CoA + NAD+ <=> Acetoacetyl-CoA + NADH + H+ (R01975, EC 1.1.1.35). Catalysed by 3-hydroxyacyl-CoA dehydrogenase / enoyl-CoA hydratase / 3-hydroxybutyryl-CoA epimerase: C6Y53_09885, C6Y53_17575; 3-hydroxyacyl-CoA dehydrogenase: C6Y53_08115.
28) Acetoacetyl-CoA <=> Acetyl-CoA. 2 Acetyl-CoA <=> CoA + Acetoacetyl-CoA (R00238, EC 2.3.1.16, 2.3.1.9). Catalysed by acetyl-CoA C-acetyltransferase: C6Y53_07665, C6Y53_08300, C6Y53_08715, C6Y53_09880, C6Y53_17580, C6Y53_18430.

## Reaction sequence 3 (genes listed for only part of it)
1) Acetyl-CoA => Malonyl-CoA. ATP + Acetyl-CoA + HCO3- <=> ADP + Orthophosphate + Malonyl-CoA (R00742, EC 6.4.1.2). Catalysed by acetyl-CoA carboxylase, biotin carboxylase subunit: accC (C6Y53_00365); acetyl-CoA carboxylase carboxyl transferase subunit alpha: C6Y53_00440; acetyl-CoA carboxylase carboxyl transferase subunit beta: C6Y53_05750; acetyl-CoA carboxylase biotin carboxyl carrier protein: accB (C6Y53_00360).
2) Malonyl-CoA => Malonyl-[acyl-carrier protein]. Malonyl-CoA + Acyl-carrier protein <=> CoA + Malonyl-[acyl-carrier protein] (R01626, EC 2.3.1.39). Catalysed by [acyl-carrier-protein] S-malonyltransferase: fabD (C6Y53_12885).
3) From the substrate of step 1: Acetyl-CoA => Acetyl-[acyl-carrier protein]. Reaction R01624. No gene is listed for this step.
4) Acetyl-[acyl-carrier protein] + Malonyl-[acyl-carrier protein] => Acetoacetyl-[acp]. Reaction R04355 (fabB, fabF), as in step 1 of reaction sequence 1.
Alternative to steps 3-4: Acetyl-CoA + Malonyl-[acyl-carrier protein] => Acetoacetyl-[acp]. Acetyl-CoA + Malonyl-[acyl-carrier protein] <=> Acetoacetyl-[acp] + CoA + CO2 (R10707, EC 2.3.1.180). Catalysed by 3-oxoacyl-[acyl-carrier-protein] synthase III: C6Y53_18805.

## Further reactions
Hexadecanoic acid => Palmitoyl-CoA. ATP + Hexadecanoic acid + CoA <=> AMP + Palmitoyl-CoA + Diphosphate (R01280, EC 6.2.1.3). Catalysed by long-chain-fatty-acid---CoA ligase: C6Y53_05170, C6Y53_05795, C6Y53_08570, C6Y53_08940, C6Y53_09850, C6Y53_20630.
Hexadecanoyl-[acp] => 3-Oxostearoyl-[acp]. Hexadecanoyl-[acp] + Malonyl-[acyl-carrier protein] <=> 3-Oxostearoyl-[acp] + Acyl-carrier protein + CO2 (R07762, EC 2.3.1.179, 2.3.1.41). Catalysed by 3-oxoacyl-[acyl-carrier-protein] synthase I: fabB; 3-oxoacyl-[acyl-carrier-protein] synthase II: fabF.
3-Oxostearoyl-[acp] => (3R)-3-Hydroxyoctadecanoyl-[acyl-carrier protein]. 3-Oxostearoyl-[acp] + NADPH + H+ <=> (3R)-3-Hydroxyoctadecanoyl-[acyl-carrier protein] + NADP+ (R07763, EC 1.1.1.100). Catalysed by 3-oxoacyl-[acyl-carrier protein] reductase: C6Y53_04805, C6Y53_12085, fabG, C6Y53_13780, C6Y53_15340.
(3R)-3-Hydroxyoctadecanoyl-[acyl-carrier protein] => (2E)-Octadecenoyl-[acp]. (3R)-3-Hydroxyoctadecanoyl-[acyl-carrier protein] <=> (2E)-Octadecenoyl-[acp] + H2O (R07764, EC 2.3.1.-, 4.2.1.-). Catalysed by 3-hydroxyacyl-[acyl-carrier-protein] dehydratase: fabZ.
(2E)-Octadecenoyl-[acp] => Octadecanoyl-[acyl-carrier protein]. (2E)-Octadecenoyl-[acp] + NADH + H+ <=> Octadecanoyl-[acyl-carrier protein] + NAD+ (R07765, EC 1.3.1.9). Catalysed by enoyl-[acyl-carrier protein] reductase I: C6Y53_10790, fabI.

Name of this pathway: Fatty acid metabolism - Pukyongiella litopenaei
KEGG pathway thas01212
Class: Pathway map

## Modules complete in this genome
beta-Oxidation, acyl-CoA synthesis (M00086)
Fatty acid biosynthesis, initiation (M00082)
Fatty acid biosynthesis, elongation (M00083)
beta-Oxidation (M00087)
